Glutamate metabolism in Bifidobacterium pseudocatenulatum IPLA36007
Subsystem of AGORA2 Bifidobacterium pseudocatenulatum IPLA36007, a genome-scale metabolic model of Bifidobacterium pseudocatenulatum IPLA36007, version 2.01. It holds 5 reactions and 7 genes.

reaction | equation | compartment | EC | gene rule | PMID
glutamate racemase | D-Glutamate <-> L-glutamate | cytosol | 5.1.1.3 | AW18_RS07925 | -
Glutamine Synthetase | ATP + L-glutamate + Ammonium -> ADP + L-glutamine + H+ + phosphate | cytosol | 6.3.1.2 | AW18_RS00770 or AW18_RS08550 | -
glutaminase | L-glutamine + H2O -> L-glutamate + Ammonium | cytosol | 1.4.1.13, 1.4.7.1, 3.5.1.2, 3.5.1.38, 4.3.3.6, 6.3.4.2, 6.3.5.2, 6.3.5.4, 6.3.5.5 | AW18_RS00490 | -
glutamate dehydrogenase (NADP) | L-glutamate + H2O + NADP+ <-> 2-Oxoglutarate + H+ + NADPH + Ammonium | cytosol | 1.4.1.4 | AW18_RS01635 | -
L-Glutamate:NADP+ oxidoreductase (transaminating) | 2 L-glutamate + NADP+ <-> 2-Oxoglutarate + L-glutamine + H+ + NADPH | cytosol | 1.4.1.13 | AW18_RS05635 and AW18_RS05640 | -

Genes: AW18_RS00770, AW18_RS08550, AW18_RS01635, AW18_RS00490, AW18_RS05635, AW18_RS05640, AW18_RS07925